AGORA2 Porphyromonadaceae nov ERR2221378: Thiamine metabolism
Organism: Porphyromonadaceae nov ERR2221378
6 reactions and 6 genes.
Reactions are grouped by the subsystem they have in other AGORA2 strains.

1. 4-amino-5-hydroxymethyl-2-methylpyrimidine synthetase
   5-amino-1-(5-phospho-D-ribosyl)imidazole + H2O => 4-Amino-5-hydroxymethyl-2-methylpyrimidine + glycolaldehyde + 0.5 O2 + phosphate  (cytoplasm)
   Genes: ERR2221378.contigs.RAST.CDS.1323

2. 4-amino-2-methyl-5-phosphomethylpyrimidine synthetase
   5-amino-1-(5-phospho-D-ribosyl)imidazole + H2O + NAD+ => 4-Amino-2-methyl-5-phosphomethylpyrimidine + 2 Formate + 3 H+ + NADH  (cytoplasm)

3. thiazole phosphate synthesis
   ATP + L-cysteine + 1-deoxy-D-xylulose 5-phosphate + L-tyrosine => 4-Hydroxy-benzyl alcohol + 4-Methyl-5-(2-phosphoethyl)-thiazole + L-alanine + AMP + CO2 + H2O + H+ + Diphosphate  (cytoplasm)
   Genes: ERR2221378.contigs.RAST.CDS.1325 and unknown genes and ERR2221378.contigs.RAST.CDS.1797 and unknown genes

4. thiamine-phosphate diphosphorylase, EC 2.5.1.3
   2-Methyl-4-amino-5-hydroxymethylpyrimidine diphosphate + 4-Methyl-5-(2-phosphoethyl)-thiazole + H+ => Diphosphate + Thiamin monophosphate  (cytoplasm)
   Genes: ERR2221378.contigs.RAST.CDS.1324

5. thiamine-phosphate kinase, EC 2.7.4.16
   ATP + Thiamin monophosphate => ADP + Thiamine diphosphate  (cytoplasm)
   Genes: ERR2221378.contigs.RAST.CDS.1149

6. Thiamin Pyrophosphokinase (Ec 2.7.6.2)
   ATP + Thiamin => AMP + H+ + Thiamine diphosphate  (cytoplasm)
   Genes: ERR2221378.contigs.RAST.CDS.215